Fructose and mannose metabolism in Sarcina nov ERR2221248
Subsystem of AGORA2 Sarcina nov ERR2221248, a genome-scale metabolic model of Sarcina nov ERR2221248, version 2.01. It holds 5 reactions and 6 genes.

- D-Fructose 1-phosphate ⇌ Dihydroxyacetone phosphate + D-Glyceraldehyde in the cytosol. D-Fructose 1-Phosphate D-Glyceraldehyde-3-Phosphate-Lyase (EC 4.1.2.13), encoded by ERR2221248.contigs.RAST.CDS.733. Rhea 30854; KEGG R02568; MetaNetX MNXR99460.
- ATP + D-Fructose → ADP + D-Fructose 6-phosphate + H+ in the cytosol. Hexokinase (D-Fructose:ATP) (EC 2.7.1.1, 2.7.1.4), encoded by ERR2221248.contigs.RAST.CDS.1396 or ERR2221248.contigs.RAST.CDS.1352. KEGG R00867; MetaNetX MNXR100614.
- D-Mannose 6-phosphate ⇌ D-Fructose 6-phosphate in the cytosol. Mannose-6-Phosphate Isomerase (EC 5.3.1.8), encoded by ERR2221248.contigs.RAST.CDS.1787. KEGG R01819; MetaNetX MNXR101382.
- GTP + H+ + D-Mannose 1-phosphate → GDP-alpha-D-mannose(2-) + Diphosphate in the cytosol. mannose-1-phosphate guanylyltransferase (EC 2.7.7.13), encoded by ERR2221248.contigs.RAST.CDS.881. Rhea 15232; KEGG R00885; MetaNetX MNXR101375.
- H2O + mannotriose (beta-1,4) ⇌ D-Galactose + Melibiose in the cytosol. Alpha-galactosidase (EC 3.2.1.22), encoded by ERR2221248.contigs.RAST.CDS.2824. MetaNetX MNXR79744.

Genes: ERR2221248.contigs.RAST.CDS.733, ERR2221248.contigs.RAST.CDS.1396, ERR2221248.contigs.RAST.CDS.1352, ERR2221248.contigs.RAST.CDS.881, ERR2221248.contigs.RAST.CDS.1787, ERR2221248.contigs.RAST.CDS.2824